seed:Glyoxylate bypass in Escherichia coli K-12
Subsystem of Escherichia coli str. K-12 substr. MG1655 merged with RP_model_1_1 (brsynth/rptools), a genome-scale metabolic model of Escherichia coli K-12. It holds 8 reactions and 10 genes.
The model file names no subsystems; reactions are grouped by the subsystem or pathway that their identifiers have in BiGG, VMH, KEGG or MetaCyc, so a group may be only a fragment of its pathway.

- H(+) + NADH + oxaloacetate ⇌ NAD(+) + (S)-malate in the cytoplasm. R29CE564 (EC 1.1.1.299, 1.1.1.37), encoded by MDH_ECOLI. Rhea 21432, 21433; KEGG R00342; MetaNetX MNXR101439.
- CoA + acetoacetyl-CoA ⇌ 2 acetyl-CoA in the cytoplasm. R43732CB3_1 (EC 2.3.1.9), encoded by ATOB_ECOLI. Rhea 21036, 21037; KEGG R00238; MetaNetX MNXR95194.
- H2O + acetyl-CoA + glyoxylate → H(+) + CoA + (S)-malate in the cytoplasm. R59C3623B (EC 2.3.3.9), encoded by MASY_ECOLI or MASZ_ECOLI. Rhea 18181, 18182; KEGG R00472; MetaNetX MNXR101347.
- H2O + acetyl-CoA + oxaloacetate → H(+) + CoA + citrate in the cytoplasm. RFA5C4F15 (EC 2.3.3.1, 2.3.3.16, 2.3.3.3), encoded by CISY_ECOLI. Rhea 16845, 16846; KEGG R00351; MetaNetX MNXR96920.
- citrate ⇌ H2O + cis-aconitate in the cytoplasm. RCB2584A5 (EC 4.2.1.3), encoded by ACNA_ECOLI or ACNB_ECOLI. Rhea 10228, 10229; KEGG R01325; MetaNetX MNXR95386.
- H2O + cis-aconitate ⇌ isocitrate in the cytoplasm. R79C39036 (EC 4.2.1.3), encoded by ACNA_ECOLI or ACNB_ECOLI. Rhea 22144, 22145; KEGG R01900; MetaNetX MNXR95387.
- isocitrate → succinate + glyoxylate in the cytoplasm. RC196FD81 (EC 4.1.3.1), encoded by ACEA_ECOLI. Rhea 13245, 13246; KEGG R00479; MetaNetX MNXR100789.
- CoA + acetoacetyl-CoA → 2 acetyl-CoA in the cytoplasm. R43732CB3_2 (EC 2.3.1.9), encoded by FADA_ECOLI or FADI_ECOLI. Rhea 21036, 21037; KEGG R00238; MetaNetX MNXR95194.

Genes: MDH_ECOLI, ATOB_ECOLI, FADA_ECOLI, FADI_ECOLI, MASY_ECOLI, MASZ_ECOLI, ACNA_ECOLI, ACNB_ECOLI, ACEA_ECOLI, CISY_ECOLI